Oxidative Phosphorylation in Rubrobacter xylanophilus DSM 9941
Subsystem of EMBL GEMs Rubrobacter xylanophilus DSM 9941, a genome-scale metabolic model of Rubrobacter xylanophilus DSM 9941. It holds 16 reactions and 12 genes.
The model file names no subsystems; reactions are grouped by the subsystem or pathway that their identifiers have in BiGG, VMH, KEGG or MetaCyc, so a group may be only a fragment of its pathway.

1. Calcium transport via ABC system, EC 3.6.3.8
   ATP [cytosol] + H2O [cytosol] + Calcium [extracellular space] → ADP [cytosol] + Calcium [cytosol] + H+ [cytosol] + Phosphate [cytosol]
   Genes: WP_041328411.1

2. CYO1b
   0.5 O2 + 2 Ferrocytochrome c C42H53FeN8O6S2 → H2O + 2 Ferricytochrome c  (cytosol)

3. Glucose dehydrogenase (ubiquinone-8 as acceptor) (periplasm)
   Ubiquinone-8 [cytosol] + D-Glucose [periplasm] + H2O [periplasm] → Ubiquinol-8 [cytosol] + D-Gluconate [periplasm] + H+ [periplasm]
   Genes: WP_011563496.1

4. L-Lactate dehydrogenase (ubiquinone), EC 1.1.2.3
   L-Lactate + Ubiquinone-8 → Pyruvate + Ubiquinol-8  (cytosol)
   Genes: WP_011564036.1 or (WP_011565912.1 and WP_011565913.1 and WP_011565914.1)

5. Pyruvate oxidase
   H2O + Pyruvate + Ubiquinone-8 → Acetate + CO2 + Ubiquinol-8  (cytosol)
   Genes: WP_011565215.1

6. NADH dehydrogenase (ubiquinone-8 )
   H+ + NADH + Ubiquinone-8 → NAD+ + Ubiquinol-8  (cytosol)
   Genes: WP_041328130.1

7. NADH dehydrogenase (demethylmenaquinone-8 & 0 protons)
   2-Demethylmenaquinone 8 + H+ + NADH → 2-Demethylmenaquinol 8 + NAD+  (cytosol)
   Genes: WP_041328130.1

8. NADPH Quinone Reductase (Ubiquinone-8)
   H+ + NADPH + Ubiquinone-8 → NADP+ + Ubiquinol-8  (cytosol)
   Genes: WP_011563927.1

9. Nitrate reductase (Ubiquinol-8) (periplasm)
   2 H+ [cytosol] + Nitrate [cytosol] + Ubiquinol-8 [cytosol] → H2O [cytosol] + Nitrite [cytosol] + Ubiquinone-8 [cytosol] + 2 H+ [periplasm]

10. QRr
   H+ + NADPH + Ubiquinone → NADP+ + Ubiquinol  (cytosol)
   Genes: WP_011565339.1

11. Thioredoxin reductase (NADPH), EC 1.8.1.9
   H+ + NADPH + Oxidized thioredoxin → NADP+ + Reduced thioredoxin  (cytosol)
   Genes: WP_011563225.1

12. L-Lactate dehydrogenase (menaquinone), EC 1.1.2.3
   L-Lactate + Menaquinone 8 → Menaquinol 8 + Pyruvate  (cytosol)
   Genes: WP_011564036.1 or (WP_011565912.1 and WP_011565913.1 and WP_011565914.1)

13. Thiosulfate Dehydrogenase menaquinone 8  periplasm
   Menaquinol 8 [cytosol] + 2 H+ [periplasm] + Thiosulfate [periplasm] → 2 H+ [cytosol] + Menaquinone 8 [cytosol] + Hydrogen sulfide [periplasm] + Sulfite [periplasm]

14. NADH dehydrogenase (menaquinone-8 & 0 protons)
   H+ + Menaquinone 8 + NADH → Menaquinol 8 + NAD+  (cytosol)
   Genes: WP_011564034.1 or WP_041328130.1

15. Trithionate Reductase
   Menaquinol 8 [cytosol] + Trithionate [periplasm] → 4 H+ [cytosol] + Menaquinone 8 [cytosol] + Sulfite [periplasm] + Thiosulfate [periplasm]

16. NADPH Quinone Reductase (Menaquinone-8)
   H+ + Menaquinone 8 + NADPH → Menaquinol 8 + NADP+  (cytosol)
   Genes: WP_011564034.1

Genes: WP_041328411.1, WP_011563496.1, WP_011564036.1, WP_011565912.1, WP_011565913.1, WP_011565914.1, WP_011564034.1, WP_041328130.1, WP_011563927.1, WP_011565215.1, WP_011565339.1, WP_011563225.1